One subsystem of SRR9206222.asm1 (Gibbons-Lab/2021_microbiome_course_data), a genome-scale metabolic model of an organism or community that the file does not name: 4 reactions and 4 genes.
The model file names no subsystems; reactions are grouped by the subsystem or pathway that their identifiers have in BiGG, VMH, KEGG or MetaCyc, so a group may be only a fragment of its pathway.

reaction | equation | compartment | EC | gene rule | PMID
FMN reductase  NADPH dependent | FMN C17H19N4O9P + H+ + NADPH → Flavin mononucleotide reduced C17H21N4O9P + NADP+ | cytosol | - | k141_54_37 | -
Menaquinol oxidase  71 protons | 2 H+ [cytosol] + Menaquinol 7 [cytosol] + 0.5 O2 [cytosol] → H2O [cytosol] + 2 H+ [extracellular space] + Menaquinone 7 [cytosol] | several | - | k141_60_109 | -
NADH dehydrogenase  Menaquinone 7  no proton | H+ + Menaquinone 7 + NADH → Menaquinol 7 + NAD+ | cytosol | - | k141_61_12 | -
Nitrate reductase | 2 H+ [cytosol] + Menaquinol 7 [cytosol] + Nitrate [cytosol] → H2O [cytosol] + 2 H+ [extracellular space] + Menaquinone 7 [cytosol] + Nitrite [cytosol] | several | - | k141_59_26 | -

Genes: k141_60_109, k141_54_37, k141_61_12, k141_59_26

Subsystem: Membrane bioenergetics